Valine, leucine and isoleucine degradation in Methanoplanus petrolearius (strain DSM 11571 / OCM 486 / SEBR 4847)
Subsystem of Path2Models BMID000000141694, a genome-scale metabolic model of Methanoplanus petrolearius (strain DSM 11571 / OCM 486 / SEBR 4847). It holds 13 reactions and 23 genes.
The model assigns no subsystems; reactions are grouped by the KEGG pathway of their KEGG reaction, so a group may be only a fragment of its pathway. Arrows are two-way because the pipeline did not curate directions.

- H(+) + CoA + (3S)-3-hydroxy-3-methylglutaryl-CoA(5-) ⇌ acetoacetyl-CoA(4-) + H2O + acetyl-CoA(4-) in the intracellular. acetyl-CoA:acetoacetyl-CoA C-acetyltransferase (thioester-hydrolysing, carboxymethyl-forming) (EC 2.3.3.10, 4.1.3.5), encoded by MPET_RS02800 [Mpet_0552].
- CoA + acetoacetyl-CoA(4-) ⇌ 2 acetyl-CoA(4-) in the intracellular. Acetyl-CoA:acetyl-CoA C-acetyltransferase (EC 2.3.1.16, 2.3.1.9), encoded by MPET_RS02795 [Mpet_0551].
- H2O + L-isoleucine zwitterion + dioxygen ⇌ NH4(+) + hydrogen peroxide + (S)-3-methyl-2-oxovalerate in the intracellular. L-Isoleucine:oxygen oxidoreductase (deaminating) (EC 1.4.3.2), encoded by ilvE [Mpet_1004].
- 2-oxoglutarate + L-isoleucine zwitterion ⇌ (S)-3-methyl-2-oxovalerate + L-glutamate in the intracellular. L-Isoleucine:2-oxoglutarate aminotransferase (EC 2.6.1.42, 2.6.1.67), encoded by ilvE [Mpet_1004] or MetaCyc_GHOF_1029_MONOMER.
- 2 H(+) + (S)-3-methyl-2-oxovalerate + Thiamine diphosphate ⇌ CO(2) + 2-Methyl-1-hydroxybutyl-TPP in the intracellular. R07603 (EC 1.2.4.4), encoded by MPET_RS13115 [Mpet_2599].
- H(+) + [Dihydrolipoyllysine-residue (2-methylpropanoyl)transferase] S-(2-methylbutanoyl)dihydrolipoyllysine + Thiamine diphosphate ⇌ 2-Methyl-1-hydroxybutyl-TPP + Enzyme N6-(lipoyl)lysine in the intracellular. R07604 (EC 1.2.4.4), encoded by MPET_RS13115 [Mpet_2599].
- H(+) + NADH(2-) + Enzyme N6-(lipoyl)lysine ⇌ dihydrolipoylprotein + NAD(+) in the intracellular. enzyme N6-(dihydrolipoyl)lysine:NAD+ oxidoreductase (EC 1.8.1.4), encoded by MPET_RS13115 [Mpet_2599] or MPET_RS09090 [Mpet_1797] or MPET_RS09095 [Mpet_1798] or MPET_RS11455 [Mpet_2271] or MPET_RS11460 [Mpet_2272] or MPET_RS11465 [Mpet_2273] or MPET_RS11470 [Mpet_2274] or MPET_RS02880 [Mpet_0568] or porA [Mpet_0569] or MPET_RS02890 [Mpet_0570] or MPET_RS02895 [Mpet_0571] or MPET_RS13435 [Mpet_2663] or porD [Mpet_2664] or MPET_RS13445 [Mpet_2665] or MPET_RS13450 [Mpet_2666].
- dihydrolipoylprotein + 2-methylbutanoyl-CoA ⇌ CoA + [Dihydrolipoyllysine-residue (2-methylpropanoyl)transferase] S-(2-methylbutanoyl)dihydrolipoyllysine in the intracellular. (S)-2-methylbutanoyl-CoA:enzyme N6-(dihydrolipoyl)lysine S-(2-methylbutanoyl)transferase (EC 2.3.1.168), encoded by MPET_RS13115 [Mpet_2599].
- H(+) + NADH(2-) + NH4(+) + 4-methyl-2-oxopentanoate ⇌ L-leucine zwitterion + H2O + NAD(+) in the intracellular. L-leucine:NAD+ oxidoreductase (deaminating) (EC 1.4.1.9), encoded by ilvE [Mpet_1004].
- 4-methyl-2-oxopentanoate + L-glutamate ⇌ L-leucine zwitterion + 2-oxoglutarate in the intracellular. L-Leucine:2-oxoglutarate aminotransferase (EC 2.6.1.42, 2.6.1.6, 2.6.1.67), encoded by ilvE [Mpet_1004] or MetaCyc_GHOF_1029_MONOMER.
- 3-methyl-2-oxobutanoate + L-glutamate ⇌ L-valine zwitterion + 2-oxoglutarate in the intracellular. L-Valine:2-oxoglutarate aminotransferase (EC 2.6.1.42, 2.6.1.6), encoded by ilvE [Mpet_1004] or MetaCyc_GHOF_1029_MONOMER.
- H(+) + NADH(2-) + NH4(+) + 3-methyl-2-oxobutanoate ⇌ L-valine zwitterion + H2O + NAD(+) in the intracellular. L-Valine:NAD+ oxidoreductase(deaminating) (EC 1.4.1.23, 1.4.1.9), encoded by ilvE [Mpet_1004].
- H(+) + CO(2) + reduced ferredoxin + isobutyryl-CoA ⇌ CoA + oxidized ferredoxin + 3-methyl-2-oxobutanoate in the intracellular. 3-methyl-2-oxobutanoate:ferredoxin oxidoreductase (decarboxylating;CoA-2-methylpropanoylating) (EC 1.2.7.7), encoded by MetaCyc_GHOF_580_MONOMER or MetaCyc_GHOF_2319_MONOMER or MetaCyc_GHOF_2720_MONOMER or MetaCyc_GHOF_2739_MONOMER.

Genes: MPET_RS13115, MPET_RS09090, MPET_RS09095, MPET_RS11455, MPET_RS11460, MPET_RS11465, MPET_RS11470, MPET_RS02880, porA, MPET_RS02890, MPET_RS02895, MPET_RS13435, porD, MPET_RS13445, MPET_RS13450, MPET_RS02795, MPET_RS02800, ilvE, MetaCyc_GHOF_1029_MONOMER, MetaCyc_GHOF_580_MONOMER, MetaCyc_GHOF_2319_MONOMER, MetaCyc_GHOF_2720_MONOMER, MetaCyc_GHOF_2739_MONOMER